Recon205_20150128 (opencobra/cobratoolbox): Vitamin B2 metabolism
Organism: Homo sapiens
7 reactions and 9 genes.

1. FAD diphosphatase (FADDP), EC 3.6.1.9
   Water + Flavin adenine dinucleotide oxidized -> 2 proton + AMP + FMN  (cytosol)
   Genes: (ENPP1) or (ENPP3)
   Evidence: PMID 1315502

2. acid phosphatase (FMN) (ACP1_FMN_), EC 3.1.3.2
   Water + FMN -> hydrogenphosphate + Riboflavin  (cytosol)
   Genes: (ACP1) or (ACP1) or (ACP1) or (ACP3) or (ACP6) or (ACP5)
   Evidence: PMID 8522318
   Note: INVALID ECO TERM: IFH

3. riboflavin kinase (RBFK), EC 2.7.1.26
   ATP + Riboflavin -> ADP + proton + FMN  (cytosol)
   Genes: RFK

4. FMN adenylyltransferase (FMNAT), EC 2.7.7.2
   ATP + proton + FMN -> Diphosphate + Flavin adenine dinucleotide oxidized  (cytosol)
   Genes: (FLAD1) or (FLAD1)
   Evidence: PMID 16643857, 17049878

5. RE3347 (RE3347C), EC 1.5.1.29
   proton + Nicotinamide adenine dinucleotide - reduced + Flavin adenine dinucleotide oxidized <-> Nicotinamide adenine dinucleotide + Flavin adenine dinucleotide reduced  (cytosol)
   Evidence: PMID 10620517

6. FAD diphosphatase (FADDPle), EC 3.6.1.18, 3.6.1.9
   Water + Flavin adenine dinucleotide oxidized -> 2 proton + AMP + FMN  (extracellular space)
   Genes: ENPP1

7. ferroxidase (FERO), EC 1.16.3.1
   O2 + 4 proton + 4 Fe2+ -> 2 Water + 4 Fe3+  (cytosol)
   Genes: HEPH

Genes: ACP1, ACP3, ACP6, ACP5, ENPP1, ENPP3, FLAD1, RFK, HEPH